NAD Metabolism in Bifidobacterium longum DJO10A
Subsystem of Bifidobacterium longum DJO10A (maitevs/proyecto_redes), a genome-scale metabolic model of Bifidobacterium longum DJO10A. It holds 4 reactions and 7 genes.
The model file names no subsystems; reactions are grouped by the subsystem or pathway that their identifiers have in BiGG, VMH, KEGG or MetaCyc, so a group may be only a fragment of its pathway.

1. NAD(P) transhydrogenase (B-specific) (THD1)
   NAD+ + NADPH ⇌ NADH + NADP+  (cytosol)
   Genes: 6666666_58915_peg_624 or 6666666_58915_peg_623 or 6666666_58915_peg_622

2. L-aspartate oxidase (ASPO7)
   L-aspartate + FMN → Reduced FMN + H+ + Iminoaspartate  (cytosol)
   Genes: 6666666_58915_peg_471

3. NAD Synthase (Glutamine-Hydrolysing) (NADS2), EC 6.3.5.1
   ATP-energy + Deamino-NAD+ + L-glutamine + H2O → AMP + L-glutamate + H+ + NAD+ + Diphosphate  (cytosol)
   Genes: 6666666_58915_peg_731

4. Nicotinate D-Ribonucleotide Phosphohydrolase (NT5C), EC 3.1.3.-, 3.1.3.5
   H2O + Nicotinate-D-ribonucleotide → Nicotinate-D-ribonucleoside + phosphate  (cytosol)
   Genes: 6666666_58915_peg_32 or 6666666_58915_peg_56

Genes: 6666666_58915_peg_624, 6666666_58915_peg_623, 6666666_58915_peg_622, 6666666_58915_peg_471, 6666666_58915_peg_731, 6666666_58915_peg_32, 6666666_58915_peg_56